A KEGG organism pathway
Organism: Klebsiella pneumoniae subsp. rhinoscleromatis SB3432 (Prokaryotes > Bacteria > Enterobacteria > Klebsiella)
The steps and any description are KEGG's general ones. This genome's genes are matched to them by orthology.

[Reaction sequence 1 (genes listed for only part of it)]
Step 1: L-Methionine => S-Adenosyl-L-methionine. Orthophosphate + Diphosphate + S-Adenosyl-L-methionine <=> ATP + L-Methionine + H2O (R00177, EC 2.5.1.6). Catalysed by S-adenosylmethionine synthetase: metK (KPR_4645).
Step 2: S-Adenosyl-L-methionine => S-Adenosylmethioninamine. S-Adenosyl-L-methionine + H+ <=> S-Adenosylmethioninamine + CO2 (R00178, EC 4.1.1.50). Catalysed by S-adenosylmethionine decarboxylase: speD (KPR_1055).
Step 3: S-Adenosylmethioninamine => 5'-Methylthioadenosine. S-Adenosylmethioninamine + Putrescine <=> 5'-Methylthioadenosine + Spermidine (R01920, EC 2.5.1.16). Catalysed by spermidine synthase: speE (KPR_1056).
Step 4: 5'-Methylthioadenosine => 5-Methylthio-D-ribose. 5'-Methylthioadenosine + H2O <=> Adenine + 5-Methylthio-D-ribose (R01401, EC 3.2.2.9). Catalysed by adenosylhomocysteine nucleosidase: mtnN (KPR_1105).
Step 5: 5-Methylthio-D-ribose => S-Methyl-5-thio-D-ribose 1-phosphate. ATP + 5-Methylthio-D-ribose <=> ADP + S-Methyl-5-thio-D-ribose 1-phosphate (R04143, EC 2.7.1.100). Catalysed by 5-methylthioribose kinase: mtnK (KPR_3954).
* Alternative to steps 4-5: 5'-Methylthioadenosine => S-Methyl-5-thio-D-ribose 1-phosphate. 5'-Methylthioadenosine + Orthophosphate <=> Adenine + S-Methyl-5-thio-D-ribose 1-phosphate (R01402, EC 2.4.2.28). Catalysed by purine-nucleoside/S-methyl-5'-thioadenosine phosphorylase / adenosine deaminase: unnamed protein product (KPR_2660), yfiH (KPR_1357).
Step 6: S-Methyl-5-thio-D-ribose 1-phosphate <=> S-Methyl-5-thio-D-ribulose 1-phosphate (R04420, EC 5.3.1.23). Catalysed by methylthioribose-1-phosphate isomerase: mtnA (KPR_3953).
Step 7: S-Methyl-5-thio-D-ribulose 1-phosphate => 2,3-Diketo-5-methylthiopentyl-1-phosphate. S-Methyl-5-thio-D-ribulose 1-phosphate <=> 2,3-Diketo-5-methylthiopentyl-1-phosphate + H2O (R07392, EC 4.2.1.109). Catalysed by methylthioribulose-1-phosphate dehydratase: mtnB (KPR_3943).
Step 8: 2,3-Diketo-5-methylthiopentyl-1-phosphate => 2-Hydroxy-3-keto-5-methylthiopentenyl-1-phosphate. Reaction R07393. No gene is listed for this step.
Step 9: 2-Hydroxy-3-keto-5-methylthiopentenyl-1-phosphate => 1,2-Dihydroxy-5-(methylthio)pent-1-en-3-one. Reaction R07394. No gene is listed for this step.
* Alternative to steps 8-9: 2,3-Diketo-5-methylthiopentyl-1-phosphate => 1,2-Dihydroxy-5-(methylthio)pent-1-en-3-one. 2,3-Diketo-5-methylthiopentyl-1-phosphate + H2O <=> 1,2-Dihydroxy-5-(methylthio)pent-1-en-3-one + Orthophosphate (R07395, EC 3.1.3.77). Catalysed by enolase-phosphatase E1: mtnC (KPR_3932).
Step 10: 1,2-Dihydroxy-5-(methylthio)pent-1-en-3-one => 4-Methylthio-2-oxobutanoic acid. 1,2-Dihydroxy-5-(methylthio)pent-1-en-3-one + Oxygen <=> 4-Methylthio-2-oxobutanoic acid + Formate (R07364, EC 1.13.11.54). Catalysed by 1,2-dihydroxy-3-keto-5-methylthiopentene dioxygenase: mtnD (KPR_3933).
Step 11: 4-Methylthio-2-oxobutanoic acid => L-Methionine. 4-Methylthio-2-oxobutanoic acid + L-Glutamate <=> L-Methionine + 2-Oxoglutarate (R07396, EC 2.6.1.57). Catalysed by aromatic-amino-acid transaminase: tyrB (KPR_0423).

[Reaction sequence 2 (genes listed for only part of it)]
Step 1: L-Aspartate => 4-Phospho-L-aspartate. ATP + L-Aspartate <=> ADP + 4-Phospho-L-aspartate (R00480, EC 2.7.2.4). Catalysed by bifunctional aspartokinase / homoserine dehydrogenase 1: thrA (KPR_0936); bifunctional aspartokinase / homoserine dehydrogenase 2: metL (KPR_0192).
Step 2: 4-Phospho-L-aspartate => L-Aspartate 4-semialdehyde. L-Aspartate 4-semialdehyde + Orthophosphate + NADP+ <=> 4-Phospho-L-aspartate + NADPH + H+ (R02291, EC 1.2.1.11). Catalysed by aspartate-semialdehyde dehydrogenase: unnamed protein product (KPR_5118).
Step 3: L-Aspartate 4-semialdehyde <=> L-Homoserine. L-Homoserine + NAD+ <=> L-Aspartate 4-semialdehyde + NADH + H+ (R01773, EC 1.1.1.3). Catalysed by bifunctional aspartokinase / homoserine dehydrogenase 1: thrA; bifunctional aspartokinase / homoserine dehydrogenase 2: metL. Alternatively: L-Homoserine + NADP+ <=> L-Aspartate 4-semialdehyde + NADPH + H+ (R01775, EC 1.1.1.3). Catalysed by bifunctional aspartokinase / homoserine dehydrogenase 1: thrA; bifunctional aspartokinase / homoserine dehydrogenase 2: metL.
Step 4: L-Homoserine <=> O-Succinyl-L-homoserine. Succinyl-CoA + L-Homoserine <=> CoA + O-Succinyl-L-homoserine (R01777, EC 2.3.1.46). Catalysed by homoserine O-succinyltransferase/O-acetyltransferase: metA (KPR_0375).
Step 5: O-Succinyl-L-homoserine => L-Cystathionine. O-Succinyl-L-homoserine + L-Cysteine <=> L-Cystathionine + Succinate (R03260, EC 2.5.1.48). Catalysed by cystathionine gamma-synthase: metB (KPR_0191).
Step 6: From the product of step 3: L-Homoserine => O-Phospho-L-homoserine. ATP + L-Homoserine <=> ADP + O-Phospho-L-homoserine (R01771, EC 2.7.1.39). Catalysed by homoserine kinase: thrB (KPR_0937).
Step 7: O-Phospho-L-homoserine => L-Cystathionine. Reaction R13363. No gene is listed for this step.
Step 8: L-Cystathionine => L-Homocysteine. L-Cystathionine + H2O <=> L-Homocysteine + Ammonia + Pyruvate (R01286, EC 4.4.1.13). Catalysed by cysteine-S-conjugate beta-lyase: metC (KPR_4459); cysteine-S-conjugate beta-lyase: malY (KPR_2832).
Step 9: L-Homocysteine => L-Methionine. 5-Methyltetrahydrofolate + L-Homocysteine <=> Tetrahydrofolate + L-Methionine (R00946, EC 2.1.1.13). Catalysed by 5-methyltetrahydrofolate--homocysteine methyltransferase: metH (KPR_0381). Alternatively: 5-Methyltetrahydropteroyltri-L-glutamate + L-Homocysteine <=> Tetrahydropteroyltri-L-glutamate + L-Methionine (R04405, EC 2.1.1.14). Catalysed by 5-methyltetrahydropteroyltriglutamate--homocysteine methyltransferase: metE (KPR_0275), unnamed protein product (KPR_2701).

[Reaction sequence 3]
Step 1: L-Serine <=> O-Acetyl-L-serine. L-Serine + Acetyl-CoA <=> O-Acetyl-L-serine + CoA (R00586, EC 2.3.1.30). Catalysed by serine O-acetyltransferase: unnamed protein product (KPR_4963).
Step 2: O-Acetyl-L-serine + Hydrogen sulfide => L-Cysteine. O-Acetyl-L-serine + Hydrogen sulfide <=> L-Cysteine + Acetate (R00897, EC 2.5.1.47). Catalysed by cysteine synthase: unnamed protein product (KPR_4310), cysK (KPR_1949).

[Reaction sequence 4 (genes listed for only part of it)]
Step 1: L-Methionine => S-Adenosyl-L-methionine. Reaction R00177 (metK), as in step 1 of reaction sequence 1.
Step 2: S-Adenosyl-L-methionine => S-Adenosyl-L-homocysteine. S-Adenosyl-L-methionine + DNA cytosine <=> S-Adenosyl-L-homocysteine + 5-Methylcytosine in DNA (R04858, EC 2.1.1.37). Catalysed by DNA (cytosine-5)-methyltransferase 1: dcm (KPR_3379).
Step 3: S-Adenosyl-L-homocysteine => L-Homocysteine. S-Adenosyl-L-homocysteine + H2O <=> Adenosine + L-Homocysteine (R00192, EC 3.13.2.1). Catalysed by adenosylhomocysteinase: unnamed protein product (KPR_1642).
Step 4: L-Serine + L-Homocysteine => L-Cystathionine. Reaction R01290. No gene is listed for this step.

[Reaction sequence 5 (genes listed for only part of it)]
Step 1: L-Methionine => S-Adenosyl-L-methionine. Reaction R00177 (metK), as in step 1 of reaction sequence 1.
Step 2: S-Adenosyl-L-methionine => S-Adenosyl-L-homocysteine. Reaction R10404. No gene is listed for this step.
Step 3: S-Adenosyl-L-homocysteine => S-Ribosyl-L-homocysteine. S-Adenosyl-L-homocysteine + H2O <=> S-Ribosyl-L-homocysteine + Adenine (R00194, EC 3.2.2.9). Catalysed by adenosylhomocysteine nucleosidase: mtnN.
Step 4: S-Ribosyl-L-homocysteine => L-Homocysteine. S-Ribosyl-L-homocysteine <=> (S)-4,5-Dihydroxypentane-2,3-dione + L-Homocysteine (R01291, EC 4.4.1.21). Catalysed by S-ribosylhomocysteine lyase: luxS (KPR_1270).
Step 5: L-Homocysteine => L-Cystathionine. Reaction R10305. No gene is listed for this step.
Step 6: L-Cystathionine <=> L-Cysteine. Reaction R01001. No gene is listed for this step.

[Further reactions]
* 1,2-Dihydroxy-5-(methylthio)pent-1-en-3-one => 3-(Methylthio)propanoate. 1,2-Dihydroxy-5-(methylthio)pent-1-en-3-one + Oxygen <=> 3-(Methylthio)propanoate + Formate + CO (R07363, EC 1.13.11.53). Catalysed by 1,2-dihydroxy-3-keto-5-methylthiopentene dioxygenase: mtnD.
* L-Homocysteine => L-Methionine. S-Methyl-L-methionine + L-Homocysteine <=> 2 L-Methionine (R11063, EC 2.1.1.10). Catalysed by homocysteine S-methyltransferase: mmuM (KPR_4416).
* L-Homoserine => O-Acetyl-L-homoserine. Acetyl-CoA + L-Homoserine <=> CoA + O-Acetyl-L-homoserine (R01776, EC 2.3.1.31). Catalysed by homoserine O-succinyltransferase/O-acetyltransferase: metA.
* O-Acetyl-L-homoserine => L-Homocysteine. O-Acetyl-L-homoserine + Thiosulfate + Thioredoxin + H+ <=> L-Homocysteine + Sulfite + Thioredoxin disulfide + Acetate (R02026). Catalysed by cystathionine gamma-synthase: metB.
* O-Acetyl-L-homoserine => L-Cystathionine. O-Acetyl-L-homoserine + L-Cysteine <=> L-Cystathionine + Acetate (R03217, EC 2.5.1.48). Catalysed by cystathionine gamma-synthase: metB.
* O-Succinyl-L-homoserine => 2-Oxobutanoate. O-Succinyl-L-homoserine + H2O <=> 2-Oxobutanoate + Succinate + Ammonia (R00999, EC 2.5.1.48). Catalysed by cystathionine gamma-synthase: metB.
* 2-Oxobutanoate <=> (S)-2-Aminobutanoate. (S)-2-Aminobutanoate + 2-Oxoglutarate <=> 2-Oxobutanoate + L-Glutamate (R10991, EC 2.6.1.42). Catalysed by branched-chain amino acid aminotransferase: ilvE (KPR_0223).
* (S)-2-Aminobutanoate => gamma-L-Glutamyl-L-2-aminobutyrate. ATP + L-Glutamate + (S)-2-Aminobutanoate <=> ADP + Orthophosphate + gamma-L-Glutamyl-L-2-aminobutyrate (R10993, EC 6.3.2.2). Catalysed by glutamate---cysteine ligase: gshA (KPR_1269).
* gamma-L-Glutamyl-L-2-aminobutyrate => Ophthalmate. ATP + gamma-L-Glutamyl-L-2-aminobutyrate + Glycine <=> ADP + Orthophosphate + Ophthalmate (R10994, EC 6.3.2.3). Catalysed by glutathione synthase: gshB (KPR_4650).
* O-Succinyl-L-homoserine => L-Homocysteine. O-Succinyl-L-homoserine + Hydrogen sulfide <=> L-Homocysteine + Succinate (R01288, EC 2.5.1.48). Catalysed by cystathionine gamma-synthase: metB.
* L-Cysteine <=> Pyruvate. L-Cysteine + H2O <=> Hydrogen sulfide + Pyruvate + Ammonia (R00782, EC 4.4.1.13). Catalysed by cysteine-S-conjugate beta-lyase: metC; cysteine-S-conjugate beta-lyase: malY.
* 3-Sulfino-L-alanine => 3-Sulfinylpyruvate. 3-Sulfino-L-alanine + 2-Oxoglutarate <=> 3-Sulfinylpyruvate + L-Glutamate (R02619, EC 2.6.1.1). Catalysed by aspartate aminotransferase: aspC (KPR_3623).
* Mercaptopyruvate => 3-Mercaptolactate. 3-Mercaptolactate + NAD+ <=> Mercaptopyruvate + NADH + H+ (R03104, EC 1.1.1.27). Catalysed by L-lactate dehydrogenase: ldh2 (KPR_2530).
* Mercaptopyruvate => Pyruvate. Mercaptopyruvate + Thioredoxin <=> Hydrogen sulfide + Pyruvate + Thioredoxin disulfide (R03105, EC 2.8.1.2). Catalysed by thiosulfate/3-mercaptopyruvate sulfurtransferase: unnamed protein product (KPR_1424).
* L-Cysteine <=> Mercaptopyruvate. L-Cysteine + 2-Oxoglutarate <=> Mercaptopyruvate + Glutamate (R00896, EC 2.6.1.1). Catalysed by aspartate aminotransferase: aspC.
* L-Cysteate <=> 3-Sulfopyruvate. L-Cysteate + 2-Oxoglutarate <=> 3-Sulfopyruvate + L-Glutamate (R02433, EC 2.6.1.1). Catalysed by aspartate aminotransferase: aspC.
* L-Cysteine <=> D-Cysteine (R00903, EC 5.1.1.10). Catalysed by amino-acid racemase: unnamed protein product (KPR_1779).
* D-Cysteine => Pyruvate. D-Cysteine + H2O <=> Hydrogen sulfide + Ammonia + Pyruvate (R01874, EC 4.4.1.15). Catalysed by D-cysteine desulfhydrase: dcyD (KPR_3367).
* L-Cystine => Thiocysteine. L-Cystine + H2O <=> Pyruvate + Ammonia + Thiocysteine (R02408, EC 4.4.1.13). Catalysed by cysteine-S-conjugate beta-lyase: metC; cysteine-S-conjugate beta-lyase: malY.
* L-Serine => Dehydroalanine. L-Serine <=> Dehydroalanine + H2O (R00590, EC 4.3.1.17). Catalysed by L-serine dehydratase: unnamed protein product (KPR_3242), sdaB (KPR_4149).
* O-Phospho-L-serine <=> 3-Phosphonooxypyruvate. O-Phospho-L-serine + 2-Oxoglutarate <=> 3-Phosphonooxypyruvate + L-Glutamate (R04173, EC 2.6.1.52). Catalysed by phosphoserine aminotransferase: serC (KPR_3643).
* 3-Phosphonooxypyruvate <=> 3-Phospho-D-glycerate. 3-Phospho-D-glycerate + NAD+ <=> 3-Phosphonooxypyruvate + NADH + H+ (R01513, EC 1.1.1.95). Catalysed by D-3-phosphoglycerate dehydrogenase / 2-oxoglutarate reductase: unnamed protein product (KPR_2524), serA (KPR_4612), unnamed protein product (KPR_3941).
* O-Phospho-L-serine => L-Cysteine. O-Phospho-L-serine + Hydrogen sulfide <=> L-Cysteine + Orthophosphate (R07274, EC 2.5.1.47). Catalysed by cysteine synthase: unnamed protein product, cysK.
* O-Acetyl-L-serine => S-Sulfo-L-cysteine. O-Acetyl-L-serine + Thiosulfate <=> S-Sulfo-L-cysteine + Acetate (R03132, EC 2.5.1.144). Catalysed by S-sulfo-L-cysteine synthase (O-acetyl-L-serine-dependent): cysM (KPR_1939).
* L-Methionine S-oxide => L-Methionine. L-Methionine + Thioredoxin disulfide + H2O <=> L-Methionine S-oxide + Thioredoxin (R02025, EC 1.8.4.14). Catalysed by L-methionine (R)-S-oxide reductase: unnamed protein product (KPR_3259), unnamed protein product (KPR_4884).
* (2R)-3-Sulfolactate <=> 3-Sulfopyruvate. (2R)-3-Sulfolactate + NAD+ <=> 3-Sulfopyruvate + NADH + H+ (R07136, EC 1.1.1.37). Catalysed by malate dehydrogenase: mdh (KPR_4827).

Name of this pathway: Cysteine and methionine metabolism - Klebsiella pneumoniae subsp. rhinoscleromatis SB3432
KEGG pathway kpr00270
Class: Metabolism > Amino acid metabolism

[Modules complete in this genome]
* Cysteine biosynthesis, serine => cysteine (M00021)
* Methionine salvage pathway (M00034)
* Methionine biosynthesis, aspartate => homoserine => methionine (M00017)
